Ubiquinone and other terpenoid-quinone biosynthesis in Saccharomyces cerevisiae S288C
Subsystem of The Consensus Genome-Scale Metabolic Model of Yeast (hongzhonglu/digital_cell_course), a genome-scale metabolic model of Saccharomyces cerevisiae S288C. It holds 5 reactions and 2 genes.

- 4-hydroxybenzoyl-CoA + H2O -> 4-hydroxybenzoate + CoA + H+ in the mitochondrion. 4-hydroxybenzoate formation, no gene assigned. PMID 11583838.
- 4-hydroxybenzoate + hexaprenyl diphosphate -> 3-hexaprenyl-4-hydroxybenzoic acid + diphosphate in the mitochondrion. hydroxybenzoate octaprenyltransferase (EC 2.5.1.39), encoded by COQ2.
- geranylgeranyl diphosphate + isopentenyl diphosphate -> diphosphate + pentaprenyl diphosphate in the cytoplasm. geranylgeranyltranstransferase, no gene assigned. PMID 15792955.
- chorismate -> 4-hydroxybenzoate + pyruvate in the cytoplasm. chorismate pyruvate lyase, no gene assigned.
- H+ + NADPH + 2 quinone <-> NADP(+) + 2 1,4-benzosemiquinone in the cytoplasm. NADPH2:quinone oxidoreductase (EC 1.6.5.5), encoded by ZTA1. added after new annotation (PR #142)